Pathway: Pentose phosphate pathway - Acinetobacter sp. C32I
KEGG pathway accx00030
Organism: Acinetobacter sp. C32I
Derived from the reference map by orthology, which does not show that the pathway is active here.
Only part of this genome's gene assignments is listed here.
Class: Metabolism > Carbohydrate metabolism

## Reactions
- D-Ribulose 5-phosphate <=> D-Ribose 5-phosphate. D-Ribose 5-phosphate <=> D-Ribulose 5-phosphate (R01056, EC 5.3.1.6). Catalysed by ribose 5-phosphate isomerase A: rpiA (NDN13_05590).

## Modules complete in this genome
- Pentose phosphate pathway, non-oxidative phase, fructose-6P => ribose-5P (M00007)
